ecModel (SysBioChalmers/EnzymeConstrained_humanModels): Pyruvate metabolism
Organism: Homo sapiens
133 reactions and 48 genes.

- acetaldehyde + H2O + NAD+ => pmet_HMR_1568 in the cytosol. (arm), encoded by ALDH3B1 or ALDH3A1 or ALDH3B2 or ALDH1A3.
- 6.132e-06 prot_P43353 [extracellular] + pmet_HMR_1568 [cytosol] => acetate [cytosol] + 2 H+ [cytosol] + NADH [cytosol]. (No1), encoded by ALDH3B1.
- 6.132e-06 prot_P30838 [extracellular] + pmet_HMR_1568 [cytosol] => acetate [cytosol] + 2 H+ [cytosol] + NADH [cytosol]. (No2), encoded by ALDH3A1.
- 6.132e-06 prot_P48448 [extracellular] + pmet_HMR_1568 [cytosol] => acetate [cytosol] + 2 H+ [cytosol] + NADH [cytosol]. (No3), encoded by ALDH3B2.
- 6.132e-06 prot_P47895 [extracellular] + pmet_HMR_1568 [cytosol] => acetate [cytosol] + 2 H+ [cytosol] + NADH [cytosol]. (No4), encoded by ALDH1A3.
- malate + NAD+ => pmet_HMR_4087 in the mitochondria. (arm), encoded by ME2 or ME3.
- pmet_HMR_4087 [mitochondria] + 5.0505e-06 prot_P23368 [extracellular] => CO2 [mitochondria] + NADH [mitochondria] + pyruvate [mitochondria]. (No1), encoded by ME2.
- ATP [mitochondria] + HCO3- [mitochondria] + pyruvate [mitochondria] + 0.00099206 prot_P11498 [extracellular] => ADP [mitochondria] + H+ [mitochondria] + OAA [mitochondria] + Pi [mitochondria]. (No1), encoded by PC.
- GTP [mitochondria] + OAA [mitochondria] + 5.144e-06 prot_Q16822 [extracellular] => CO2 [mitochondria] + GDP [mitochondria] + PEP [mitochondria]. (No1), encoded by PCK2.
- H+ + NADH + pyruvate => pmet_HMR_4280 in the mitochondria. (arm), encoded by LDHB or LDHA or UEVLD or LDHC or LDHAL6A or LDHAL6B.
- 1.0046e-06 prot_P07195 [extracellular] + pmet_HMR_4280 [mitochondria] => L-lactate [mitochondria] + NAD+ [mitochondria]. (No1), encoded by LDHB.
- L-lactate + NAD+ => pmet_HMR_4280_REV in the mitochondria. (reversible) (arm), encoded by LDHB or LDHA or UEVLD or LDHC or LDHAL6A or LDHAL6B.
- 4.6296e-06 prot_P07195 [extracellular] + pmet_HMR_4280_REV [mitochondria] => H+ [mitochondria] + NADH [mitochondria] + pyruvate [mitochondria]. (reversible) (No1), encoded by LDHB.
- 4.6296e-06 prot_P00338 [extracellular] + pmet_HMR_4280_REV [mitochondria] => H+ [mitochondria] + NADH [mitochondria] + pyruvate [mitochondria]. (reversible) (No2), encoded by LDHA.
- 4.6296e-06 prot_Q8IX04 [extracellular] + pmet_HMR_4280_REV [mitochondria] => H+ [mitochondria] + NADH [mitochondria] + pyruvate [mitochondria]. (reversible) (No3), encoded by UEVLD.
- 4.6296e-06 prot_P07864 [extracellular] + pmet_HMR_4280_REV [mitochondria] => H+ [mitochondria] + NADH [mitochondria] + pyruvate [mitochondria]. (reversible) (No4), encoded by LDHC.
- 4.6296e-06 prot_Q6ZMR3 [extracellular] + pmet_HMR_4280_REV [mitochondria] => H+ [mitochondria] + NADH [mitochondria] + pyruvate [mitochondria]. (reversible) (No5), encoded by LDHAL6A.
- 4.6296e-06 prot_Q9BYZ2 [extracellular] + pmet_HMR_4280_REV [mitochondria] => H+ [mitochondria] + NADH [mitochondria] + pyruvate [mitochondria]. (reversible) (No6), encoded by LDHAL6B.
- 1.0046e-06 prot_P00338 [extracellular] + pmet_HMR_4280 [mitochondria] => L-lactate [mitochondria] + NAD+ [mitochondria]. (No2), encoded by LDHA.
- 1.0046e-06 prot_Q8IX04 [extracellular] + pmet_HMR_4280 [mitochondria] => L-lactate [mitochondria] + NAD+ [mitochondria]. (No3), encoded by UEVLD.
- 1.0046e-06 prot_P07864 [extracellular] + pmet_HMR_4280 [mitochondria] => L-lactate [mitochondria] + NAD+ [mitochondria]. (No4), encoded by LDHC.
- 1.0046e-06 prot_Q6ZMR3 [extracellular] + pmet_HMR_4280 [mitochondria] => L-lactate [mitochondria] + NAD+ [mitochondria]. (No5), encoded by LDHAL6A.
- 1.0046e-06 prot_Q9BYZ2 [extracellular] + pmet_HMR_4280 [mitochondria] => L-lactate [mitochondria] + NAD+ [mitochondria]. (No6), encoded by LDHAL6B.
- pmet_HMR_4087 [mitochondria] + 5.4466e-06 prot_Q16798 [extracellular] => CO2 [mitochondria] + NADH [mitochondria] + pyruvate [mitochondria]. (No2), encoded by ME3.
- malate + NADP+ => pmet_HMR_4089 in the cytosol. (arm), encoded by RWDD2A or ME1.
- pmet_HMR_4089 [cytosol] + 2.0455e-06 prot_Q9UIY3 [extracellular] => CO2 [cytosol] + NADPH [cytosol] + pyruvate [cytosol]. (No1), encoded by RWDD2A.
- H+ [cytosol] + NADH [cytosol] + pyruvate [cytosol] + 1.8519e-07 prot_Q86WU2 [extracellular] => D-lactate [cytosol] + NAD+ [cytosol]. (reversible) (No1), encoded by LDHD.
- D-lactate [cytosol] + 2 ferricytochrome C [mitochondria] => pmet_HMR_3859 [cytosol]. (arm), encoded by LDHD or CYB5D1.
- pmet_HMR_3859 [cytosol] + 1.8519e-07 prot_Q86WU2 [extracellular] => 2 ferrocytochrome C [mitochondria] + 2 H+ [cytosol] + pyruvate [cytosol]. (No1), encoded by LDHD.
- pmet_HMR_3859 [cytosol] + 1.8519e-07 prot_Q6P9G0 [extracellular] => 2 ferrocytochrome C [mitochondria] + 2 H+ [cytosol] + pyruvate [cytosol]. (No2), encoded by CYB5D1.
- D-lactate [cytosol] + NAD+ [cytosol] + 1.8519e-07 prot_Q86WU2 [extracellular] => H+ [cytosol] + NADH [cytosol] + pyruvate [cytosol]. (No1), encoded by LDHD.
- pmet_HMR_4089 [cytosol] + 2.0455e-06 prot_P48163 [extracellular] => CO2 [cytosol] + NADPH [cytosol] + pyruvate [cytosol]. (No2), encoded by ME1.
- malate + NADP+ => pmet_HMR_4091 in the mitochondria. (arm), encoded by ME2 or ME3.
- 5.0505e-06 prot_P23368 [extracellular] + pmet_HMR_4091 [mitochondria] => CO2 [mitochondria] + NADPH [mitochondria] + pyruvate [mitochondria]. (No1), encoded by ME2.
- 2.0455e-06 prot_Q16798 [extracellular] + pmet_HMR_4091 [mitochondria] => CO2 [mitochondria] + NADPH [mitochondria] + pyruvate [mitochondria]. (No2), encoded by ME3.
- acetyl-CoA [cytosol] + H2O [cytosol] + 3.8261e-05 prot_Q8WYK0 [extracellular] => acetate [cytosol] + CoA [cytosol] + H+ [cytosol]. (No1), encoded by ACOT12.
- acetyl-CoA [mitochondria] + H2O [mitochondria] + 3.8261e-05 prot_Q8WYK0 [extracellular] => acetate [mitochondria] + CoA [mitochondria] + H+ [mitochondria]. (No1), encoded by ACOT12.
- GTP [cytosol] + OAA [cytosol] + 5.144e-06 prot_P35558 [extracellular] => CO2 [cytosol] + GDP [cytosol] + PEP [cytosol]. (No1), encoded by PCK1.
- CDP + H+ + PEP => pmet_HMR_4193 in the cytosol. (arm), encoded by PKM or PKLR or ENSG00000262785.
- 2.3501e-07 prot_P14618 [extracellular] + pmet_HMR_4193 [cytosol] => CTP [cytosol] + pyruvate [cytosol]. (No1), encoded by PKM.
- 2.3501e-07 prot_P30613 [extracellular] + pmet_HMR_4193 [cytosol] => CTP [cytosol] + pyruvate [cytosol]. (No2), encoded by PKLR.
- acetone [cytosol] + H+ [cytosol] + NADPH [cytosol] + O2 [cytosol] + 1.177e-05 prot_P05181 [extracellular] => H2O [cytosol] + hydroxyacetone [cytosol] + NADP+ [cytosol]. (No1), encoded by CYP2E1.
- H+ [cytosol] + hydroxyacetone [cytosol] + NADPH [cytosol] + O2 [cytosol] + 1.177e-05 prot_P05181 [extracellular] => 2 H2O [cytosol] + methylglyoxal [cytosol] + NADP+ [cytosol]. (No1), encoded by CYP2E1.
- GSH + methylglyoxal => pmet_HMR_3853 in the cytosol. (arm), encoded by GLO1 or GLOD4.
- pmet_HMR_3853 [cytosol] + 2.4582e-07 prot_Q04760 [extracellular] => (R)-S-lactoylglutathione [cytosol]. (No1), encoded by GLO1.
- (R)-S-lactoylglutathione + H2O => pmet_HMR_3857 in the cytosol. (arm), encoded by HAGH or HAGHL.
- pmet_HMR_3857 [cytosol] + 1.5964e-07 prot_Q16775 [extracellular] => D-lactate [cytosol] + GSH [cytosol] + H+ [cytosol]. (No1), encoded by HAGH.
- D-lactaldehyde + GSH + NAD+ => pmet_HMR_8502_REV in the cytosol. (reversible) (arm), encoded by ADHFE1 or ADH6 or ADH1A or ADH7 or ADH1B or ADH5 or ADH4 or ADH1C.
- 0.0064977 prot_Q8IWW8 [extracellular] + pmet_HMR_8502_REV [cytosol] => (R)-S-lactoylglutathione [cytosol] + H+ [cytosol] + NADH [cytosol]. (reversible) (No1), encoded by ADHFE1.
- (R)-S-lactoylglutathione + H+ + NADH => pmet_HMR_8502 in the cytosol. (arm), encoded by ADHFE1 or ADH6 or ADH1A or ADH7 or ADH1B or ADH5 or ADH4 or ADH1C.
- 0.0064977 prot_Q8IWW8 [extracellular] + pmet_HMR_8502 [cytosol] => D-lactaldehyde [cytosol] + GSH [cytosol] + NAD+ [cytosol]. (No1), encoded by ADHFE1.
- D-lactaldehyde + H2O + NAD+ => pmet_HMR_8504 in the cytosol. (arm), encoded by ALDH3A2 or ALDH2 or ALDH1B1 or ALDH9A1 or ALDH7A1.
- 7.9365e-05 prot_P51648 [extracellular] + pmet_HMR_8504 [cytosol] => D-lactate [cytosol] + 2 H+ [cytosol] + NADH [cytosol]. (No1), encoded by ALDH3A2.
- 7.9365e-05 prot_P05091 [extracellular] + pmet_HMR_8504 [cytosol] => D-lactate [cytosol] + 2 H+ [cytosol] + NADH [cytosol]. (No2), encoded by ALDH2.
- 7.9365e-05 prot_P30837 [extracellular] + pmet_HMR_8504 [cytosol] => D-lactate [cytosol] + 2 H+ [cytosol] + NADH [cytosol]. (No3), encoded by ALDH1B1.
- 7.9365e-05 prot_P49189 [extracellular] + pmet_HMR_8504 [cytosol] => D-lactate [cytosol] + 2 H+ [cytosol] + NADH [cytosol]. (No4), encoded by ALDH9A1.
- 7.9365e-05 prot_P49419 [extracellular] + pmet_HMR_8504 [cytosol] => D-lactate [cytosol] + 2 H+ [cytosol] + NADH [cytosol]. (No5), encoded by ALDH7A1.
- D-lactaldehyde + H+ + NADPH => pmet_HMR_8509 in the cytosol. (arm), encoded by AKR7A2 or AKR1B1 or AKR1A1.
- 1.5518e-06 prot_O43488 [extracellular] + pmet_HMR_8509 [cytosol] => NADP+ [cytosol] + propane-1,2-diol [cytosol]. (No1), encoded by AKR7A2.
- NAD+ + propane-1,2-diol => pmet_HMR_8507 in the cytosol. (arm), encoded by ADHFE1 or ADH6 or PTGR3 or ADH1A or ADH7 or ADH1B or ADH5 or ADH4 or ADH1C.
- 0.0064977 prot_Q8IWW8 [extracellular] + pmet_HMR_8507 [cytosol] => D-lactaldehyde [cytosol] + H+ [cytosol] + NADH [cytosol]. (No1), encoded by ADHFE1.
- 0.00038742 prot_P28332 [extracellular] + pmet_HMR_8507 [cytosol] => D-lactaldehyde [cytosol] + H+ [cytosol] + NADH [cytosol]. (No2), encoded by ADH6.
- 0.00057249 prot_Q8N4Q0 [extracellular] + pmet_HMR_8507 [cytosol] => D-lactaldehyde [cytosol] + H+ [cytosol] + NADH [cytosol]. (No3), encoded by PTGR3.
- 0.00038742 prot_P07327 [extracellular] + pmet_HMR_8507 [cytosol] => D-lactaldehyde [cytosol] + H+ [cytosol] + NADH [cytosol]. (No4), encoded by ADH1A.
- 0.00038742 prot_P40394 [extracellular] + pmet_HMR_8507 [cytosol] => D-lactaldehyde [cytosol] + H+ [cytosol] + NADH [cytosol]. (No5), encoded by ADH7.
- 0.00038742 prot_P00325 [extracellular] + pmet_HMR_8507 [cytosol] => D-lactaldehyde [cytosol] + H+ [cytosol] + NADH [cytosol]. (No6), encoded by ADH1B.
- 1.5288e-07 prot_P11766 [extracellular] + pmet_HMR_8507 [cytosol] => D-lactaldehyde [cytosol] + H+ [cytosol] + NADH [cytosol]. (No7), encoded by ADH5.
- 0.00038742 prot_P08319 [extracellular] + pmet_HMR_8507 [cytosol] => D-lactaldehyde [cytosol] + H+ [cytosol] + NADH [cytosol]. (No8), encoded by ADH4.
- 0.00038742 prot_P00326 [extracellular] + pmet_HMR_8507 [cytosol] => D-lactaldehyde [cytosol] + H+ [cytosol] + NADH [cytosol]. (No9), encoded by ADH1C.
- NAD+ + propane-1,2-diol => pmet_HMR_8508 in the cytosol. (arm), encoded by ADHFE1 or ADH6 or PTGR3 or ADH1A or ADH7 or ADH1B or ADH5 or ADH4 or ADH1C.
- 0.0064977 prot_Q8IWW8 [extracellular] + pmet_HMR_8508 [cytosol] => H+ [cytosol] + lactaldehyde [cytosol] + NADH [cytosol]. (No1), encoded by ADHFE1.
- H+ + lactaldehyde + NADPH => pmet_HMR_3855 in the cytosol. (arm), encoded by AKR1B1 or AKR1B10.
- 1.9425e-06 prot_P15121 [extracellular] + pmet_HMR_3855 [cytosol] => NADP+ [cytosol] + propane-1,2-diol [cytosol]. (No1), encoded by AKR1B1.
- 1.5518e-06 prot_O60218 [extracellular] + pmet_HMR_3855 [cytosol] => NADP+ [cytosol] + propane-1,2-diol [cytosol]. (No2), encoded by AKR1B10.
- H2O + lactaldehyde + NAD+ => pmet_HMR_8503 in the cytosol. (arm), encoded by ALDH3B1 or ALDH3A2 or ALDH3A1 or ALDH3B2 or ALDH9A1 or ALDH7A1 or ALDH1A3.
- 6.132e-06 prot_P43353 [extracellular] + pmet_HMR_8503 [cytosol] => 2 H+ [cytosol] + L-lactate [cytosol] + NADH [cytosol]. (No1), encoded by ALDH3B1.
- 2 ferricytochrome C [mitochondria] + L-lactate [cytosol] => pmet_HMR_8514 [mitochondria]. (arm), encoded by LDHD or CYB5D1.
- 0.0023803 prot_Q86WU2 [extracellular] + pmet_HMR_8514 [mitochondria] => 2 ferrocytochrome C [mitochondria] + 2 H+ [cytosol] + pyruvate [cytosol]. (No1), encoded by LDHD.
- 0.0023803 prot_Q6P9G0 [extracellular] + pmet_HMR_8514 [mitochondria] => 2 ferrocytochrome C [mitochondria] + 2 H+ [cytosol] + pyruvate [cytosol]. (No2), encoded by CYB5D1.
- 7.9365e-05 prot_P51648 [extracellular] + pmet_HMR_8503 [cytosol] => 2 H+ [cytosol] + L-lactate [cytosol] + NADH [cytosol]. (No2), encoded by ALDH3A2.
- 6.132e-06 prot_P30838 [extracellular] + pmet_HMR_8503 [cytosol] => 2 H+ [cytosol] + L-lactate [cytosol] + NADH [cytosol]. (No3), encoded by ALDH3A1.
- 6.132e-06 prot_P48448 [extracellular] + pmet_HMR_8503 [cytosol] => 2 H+ [cytosol] + L-lactate [cytosol] + NADH [cytosol]. (No4), encoded by ALDH3B2.
- 7.9365e-05 prot_P49189 [extracellular] + pmet_HMR_8503 [cytosol] => 2 H+ [cytosol] + L-lactate [cytosol] + NADH [cytosol]. (No5), encoded by ALDH9A1.
- 7.9365e-05 prot_P49419 [extracellular] + pmet_HMR_8503 [cytosol] => 2 H+ [cytosol] + L-lactate [cytosol] + NADH [cytosol]. (No6), encoded by ALDH7A1.
- 6.132e-06 prot_P47895 [extracellular] + pmet_HMR_8503 [cytosol] => 2 H+ [cytosol] + L-lactate [cytosol] + NADH [cytosol]. (No7), encoded by ALDH1A3.
- 0.00038742 prot_P28332 [extracellular] + pmet_HMR_8508 [cytosol] => H+ [cytosol] + lactaldehyde [cytosol] + NADH [cytosol]. (No2), encoded by ADH6.
- 0.00057249 prot_Q8N4Q0 [extracellular] + pmet_HMR_8508 [cytosol] => H+ [cytosol] + lactaldehyde [cytosol] + NADH [cytosol]. (No3), encoded by PTGR3.
- 0.00038742 prot_P07327 [extracellular] + pmet_HMR_8508 [cytosol] => H+ [cytosol] + lactaldehyde [cytosol] + NADH [cytosol]. (No4), encoded by ADH1A.
- 0.00038742 prot_P40394 [extracellular] + pmet_HMR_8508 [cytosol] => H+ [cytosol] + lactaldehyde [cytosol] + NADH [cytosol]. (No5), encoded by ADH7.
- 0.00038742 prot_P00325 [extracellular] + pmet_HMR_8508 [cytosol] => H+ [cytosol] + lactaldehyde [cytosol] + NADH [cytosol]. (No6), encoded by ADH1B.
- 1.5288e-07 prot_P11766 [extracellular] + pmet_HMR_8508 [cytosol] => H+ [cytosol] + lactaldehyde [cytosol] + NADH [cytosol]. (No7), encoded by ADH5.
- 0.00038742 prot_P08319 [extracellular] + pmet_HMR_8508 [cytosol] => H+ [cytosol] + lactaldehyde [cytosol] + NADH [cytosol]. (No8), encoded by ADH4.
- 0.00038742 prot_P00326 [extracellular] + pmet_HMR_8508 [cytosol] => H+ [cytosol] + lactaldehyde [cytosol] + NADH [cytosol]. (No9), encoded by ADH1C.
- 1.9425e-06 prot_P15121 [extracellular] + pmet_HMR_8509 [cytosol] => NADP+ [cytosol] + propane-1,2-diol [cytosol]. (No2), encoded by AKR1B1.
- 2.0276e-05 prot_P14550 [extracellular] + pmet_HMR_8509 [cytosol] => NADP+ [cytosol] + propane-1,2-diol [cytosol]. (No3), encoded by AKR1A1.
- 3.1281e-05 prot_P28332 [extracellular] + pmet_HMR_8502 [cytosol] => D-lactaldehyde [cytosol] + GSH [cytosol] + NAD+ [cytosol]. (No2), encoded by ADH6.
- 3.1281e-05 prot_P07327 [extracellular] + pmet_HMR_8502 [cytosol] => D-lactaldehyde [cytosol] + GSH [cytosol] + NAD+ [cytosol]. (No3), encoded by ADH1A.
- 3.1281e-05 prot_P40394 [extracellular] + pmet_HMR_8502 [cytosol] => D-lactaldehyde [cytosol] + GSH [cytosol] + NAD+ [cytosol]. (No4), encoded by ADH7.
- 3.1281e-05 prot_P00325 [extracellular] + pmet_HMR_8502 [cytosol] => D-lactaldehyde [cytosol] + GSH [cytosol] + NAD+ [cytosol]. (No5), encoded by ADH1B.
- 5.4466e-07 prot_P11766 [extracellular] + pmet_HMR_8502 [cytosol] => D-lactaldehyde [cytosol] + GSH [cytosol] + NAD+ [cytosol]. (No6), encoded by ADH5.
- 3.1281e-05 prot_P08319 [extracellular] + pmet_HMR_8502 [cytosol] => D-lactaldehyde [cytosol] + GSH [cytosol] + NAD+ [cytosol]. (No7), encoded by ADH4.
- 3.1281e-05 prot_P00326 [extracellular] + pmet_HMR_8502 [cytosol] => D-lactaldehyde [cytosol] + GSH [cytosol] + NAD+ [cytosol]. (No8), encoded by ADH1C.
- 0.00038742 prot_P28332 [extracellular] + pmet_HMR_8502_REV [cytosol] => (R)-S-lactoylglutathione [cytosol] + H+ [cytosol] + NADH [cytosol]. (reversible) (No2), encoded by ADH6.
- 0.00038742 prot_P07327 [extracellular] + pmet_HMR_8502_REV [cytosol] => (R)-S-lactoylglutathione [cytosol] + H+ [cytosol] + NADH [cytosol]. (reversible) (No3), encoded by ADH1A.
- 0.00038742 prot_P40394 [extracellular] + pmet_HMR_8502_REV [cytosol] => (R)-S-lactoylglutathione [cytosol] + H+ [cytosol] + NADH [cytosol]. (reversible) (No4), encoded by ADH7.
- 0.00038742 prot_P00325 [extracellular] + pmet_HMR_8502_REV [cytosol] => (R)-S-lactoylglutathione [cytosol] + H+ [cytosol] + NADH [cytosol]. (reversible) (No5), encoded by ADH1B.
- 1.5288e-07 prot_P11766 [extracellular] + pmet_HMR_8502_REV [cytosol] => (R)-S-lactoylglutathione [cytosol] + H+ [cytosol] + NADH [cytosol]. (reversible) (No6), encoded by ADH5.
- 0.00038742 prot_P08319 [extracellular] + pmet_HMR_8502_REV [cytosol] => (R)-S-lactoylglutathione [cytosol] + H+ [cytosol] + NADH [cytosol]. (reversible) (No7), encoded by ADH4.
- 0.00038742 prot_P00326 [extracellular] + pmet_HMR_8502_REV [cytosol] => (R)-S-lactoylglutathione [cytosol] + H+ [cytosol] + NADH [cytosol]. (reversible) (No8), encoded by ADH1C.
- pmet_HMR_3857 [cytosol] + 1.5964e-07 prot_Q6PII5 [extracellular] => D-lactate [cytosol] + GSH [cytosol] + H+ [cytosol]. (No2), encoded by HAGHL.
- pmet_HMR_3853 [cytosol] + 2.4582e-07 prot_Q9HC38 [extracellular] => (R)-S-lactoylglutathione [cytosol]. (No2), encoded by GLOD4.
- H+ + methylglyoxal + NADH => pmet_HMR_3854 in the cytosol. (arm), encoded by AKR1B1 or AKR1B10.
- 0.00064599 prot_P15121 [extracellular] + pmet_HMR_3854 [cytosol] => lactaldehyde [cytosol] + NAD+ [cytosol]. (No1), encoded by AKR1B1.
- 5.4466e-07 prot_O60218 [extracellular] + pmet_HMR_3854 [cytosol] => lactaldehyde [cytosol] + NAD+ [cytosol]. (No2), encoded by AKR1B10.
- H+ + methylglyoxal + NADPH => pmet_HMR_8497 in the cytosol. (arm), encoded by AKR7A2 or AKR1B1 or AKR1A1.
- 1.5518e-06 prot_O43488 [extracellular] + pmet_HMR_8497 [cytosol] => hydroxyacetone [cytosol] + NADP+ [cytosol]. (No1), encoded by AKR7A2.
- H+ + hydroxyacetone + NADPH => pmet_HMR_8500 in the cytosol. (arm), encoded by AKR7A2 or AKR1B1 or AKR1A1.
- 1.5518e-06 prot_O43488 [extracellular] + pmet_HMR_8500 [cytosol] => NADP+ [cytosol] + propane-1,2-diol [cytosol]. (No1), encoded by AKR7A2.
- 1.9425e-06 prot_P15121 [extracellular] + pmet_HMR_8500 [cytosol] => NADP+ [cytosol] + propane-1,2-diol [cytosol]. (No2), encoded by AKR1B1.
- 4.2735e-05 prot_P14550 [extracellular] + pmet_HMR_8500 [cytosol] => NADP+ [cytosol] + propane-1,2-diol [cytosol]. (No3), encoded by AKR1A1.
- 0.00064599 prot_P15121 [extracellular] + pmet_HMR_8497 [cytosol] => hydroxyacetone [cytosol] + NADP+ [cytosol]. (No2), encoded by AKR1B1.
- 4.2735e-05 prot_P14550 [extracellular] + pmet_HMR_8497 [cytosol] => hydroxyacetone [cytosol] + NADP+ [cytosol]. (No3), encoded by AKR1A1.
- H+ [cytosol] + methylglyoxal [cytosol] + NADPH [cytosol] + 3.3029e-06 prot_Q9UBQ7 [extracellular] => D-lactaldehyde [cytosol] + NADP+ [cytosol]. (No1), encoded by GRHPR.
- H2O + lactaldehyde + NAD+ => pmet_HMR_8506 in the mitochondria. (arm), encoded by ALDH3A2 or ALDH2 or ALDH1B1 or ALDH9A1 or ALDH7A1.
- 7.9365e-05 prot_P51648 [extracellular] + pmet_HMR_8506 [mitochondria] => 2 H+ [mitochondria] + L-lactate [mitochondria] + NADH [mitochondria]. (No1), encoded by ALDH3A2.
- 7.9365e-05 prot_P05091 [extracellular] + pmet_HMR_8506 [mitochondria] => 2 H+ [mitochondria] + L-lactate [mitochondria] + NADH [mitochondria]. (No2), encoded by ALDH2.
- 7.9365e-05 prot_P30837 [extracellular] + pmet_HMR_8506 [mitochondria] => 2 H+ [mitochondria] + L-lactate [mitochondria] + NADH [mitochondria]. (No3), encoded by ALDH1B1.
- 7.9365e-05 prot_P49189 [extracellular] + pmet_HMR_8506 [mitochondria] => 2 H+ [mitochondria] + L-lactate [mitochondria] + NADH [mitochondria]. (No4), encoded by ALDH9A1.
- 7.9365e-05 prot_P49419 [extracellular] + pmet_HMR_8506 [mitochondria] => 2 H+ [mitochondria] + L-lactate [mitochondria] + NADH [mitochondria]. (No5), encoded by ALDH7A1.
- (R)-S-lactoylglutathione + H2O => pmet_HMR_8511 in the mitochondria. (arm), encoded by HAGH or HAGHL.
- 1.5964e-07 prot_Q16775 [extracellular] + pmet_HMR_8511 [mitochondria] => D-lactate [mitochondria] + GSH [mitochondria] + H+ [mitochondria]. (No1), encoded by HAGH.
- 1.5964e-07 prot_Q6PII5 [extracellular] + pmet_HMR_8511 [mitochondria] => D-lactate [mitochondria] + GSH [mitochondria] + H+ [mitochondria]. (No2), encoded by HAGHL.
- DHAP [cytosol] + 4.085e-05 prot_Q13825 [extracellular] => methylglyoxal [cytosol] + Pi [cytosol]. (No1), encoded by AUH.

Genes: ALDH3B1, ALDH3A1, ALDH3B2, ALDH1A3, GLO1, GLOD4, AKR1B1, AKR1B10, HAGH, HAGHL, LDHD, CYB5D1, ME2, ME3, RWDD2A, ME1, ACOT12, PCK1, PCK2, PC, PKM, PKLR, ENSG00000262785, AKR7A2, AKR1A1, CYP2E1, GRHPR, ADHFE1, ADH6, ADH1A, ADH7, ADH1B, ADH5, ADH4, ADH1C, ALDH3A2, ALDH9A1, ALDH7A1, ALDH2, ALDH1B1, PTGR3, AUH, LDHB, LDHA, UEVLD, LDHC, LDHAL6A, LDHAL6B